29349.0 (lanl/friendlyNets): Methane metabolism
Organism: Alkalithermobacter paradoxus
4 reactions and 5 genes.
The model file names no subsystems; reactions are grouped by the subsystem or pathway that their identifiers have in BiGG, VMH, KEGG or MetaCyc, so a group may be only a fragment of its pathway.

- GSH + Formaldehyde ⇌ S-(Hydroxymethyl)glutathione in the cytosol. S-(hydroxymethyl)glutathione synthase (EC 4.4.1.22), no gene assigned.
- D-fructose-6-phosphate + ATP → D-fructose-1,6-bisphosphate + ADP + H+ in the cytosol. ATP:D-fructose-6-phosphate 1-phosphotransferase (EC 2.7.1.11), encoded by WP_079413264.1.
- H2O + D-fructose-1,6-bisphosphate → Phosphate + D-fructose-6-phosphate in the cytosol. D-Fructose-1,6-bisphosphate 1-phosphohydrolase (EC 3.1.3.11), encoded by WP_079412840.1 or WP_079412842.1.
- D-fructose-1,6-bisphosphate ⇌ Glycerone-phosphate + Glyceraldehyde3-phosphate in the cytosol. D-fructose-1,6-bisphosphate D-glyceraldehyde-3-phosphate-lyase (glycerone-phosphate-forming) (EC 4.1.2.13), encoded by WP_079411948.1 or WP_079411946.1.

Genes: WP_079413264.1, WP_079412840.1, WP_079412842.1, WP_079411948.1, WP_079411946.1